iJN678 (SBRG/bigg_models_data): Vitamin B6 metabolism
Organism: Synechocystis sp. PCC 6803
5 reactions and 2 genes.

- NAD+ + 1-deoxy-D-xylulose 5-phosphate + O-Phospho-4-hydroxy-L-threonine -> H+ + NADH + CO2 + 2 H2O + Phosphate + Pyridoxine 5'-phosphate in the cytosplasm. Pyridoxine 5'-phosphate synthase (EC 1.1.1.262), encoded by sll0660.
- O2 + Pyridoxine 5'-phosphate <-> Hydrogen peroxide + Pyridoxal 5'-phosphate in the cytosplasm. pyridoxine 5'-phosphate oxidase (EC 1.4.3.5), encoded by sll1440.
- O2 + H2O + Pyridoxamine 5'-phosphate -> Ammonium + Hydrogen peroxide + Pyridoxal 5'-phosphate in the cytosplasm. pyridoxamine 5'-phosphate oxidase (EC 1.4.3.5), encoded by sll1440.
- O2 + Pyridoxine <-> Hydrogen peroxide + Pyridoxal in the cytosplasm. pyridoxine oxidase (EC 1.4.3.5), encoded by sll1440.
- 0.5 O2 + 2 H2O + Ammonium + Pyridoxal <-> 2 Hydrogen peroxide + Pyridoxamine in the cytosplasm. pyridoxal oxidase (EC 1.4.3.5), encoded by sll1440.